Carnobacterium_0 (cgj-tang/MAMBO_MCMC_run): Fatty acid biosynthesis
Organism: an organism or community that the file does not name
26 reactions and 10 genes.
The model file names no subsystems; reactions are grouped by the subsystem or pathway that their identifiers have in BiGG, VMH, KEGG or MetaCyc, so a group may be only a fragment of its pathway.

reaction | equation | compartment | EC | gene rule | PMID
(3R)-3-Hydroxybutanoyl-[acyl-carrier-protein] hydro-lyase | D-3-Hydroxyhexanoyl-[acp] <=> H2O + (2E)-Hexenoyl-[acp] | cytosol_0 | 2.3.1.85, 2.3.1.86, 4.2.1.58 | kb|g.924.peg.442 | -
(3R)-3-Hydroxyoctanoyl-[acyl-carrier-protein]:NADP+ oxidoreductase | NADP + (R)-3-Hydroxyoctanoyl-[acyl-carrier protein] <=> NADPH + H+ + 3-oxooctanoyl-acp | cytosol_0 | 1.1.1.100, 2.3.1.85, 2.3.1.86 | (kb|g.924.peg.939) or (kb|g.924.peg.653) or (kb|g.924.peg.289) | -
(3R)-3-Hydroxypalmitoyl-[acyl-carrier-protein] hydro-lyase | HMA <=> H2O + (2E)-Tetradecenoyl-[acp] | cytosol_0 | 2.3.1.85, 2.3.1.86, 4.2.1.59 | kb|g.924.peg.442 | -
(3R)-3-Hydroxybutanoyl-[acyl-carrier-protein] hydro-lyase | (R)-3-Hydroxyoctanoyl-[acyl-carrier protein] <=> H2O + (2E)-Octenoyl-[acp] | cytosol_0 | 2.3.1.85, 2.3.1.86, 4.2.1.58 | kb|g.924.peg.442 | -
(3R)-3-Hydroxytetradecanoyl-[acyl-carrier-protein]:NADP+ | NADP + HMA <=> NADPH + H+ + 3-oxotetradecanoyl-acp | cytosol_0 | 1.1.1.100, 2.3.1.85, 2.3.1.86 | (kb|g.924.peg.939) or (kb|g.924.peg.653) or (kb|g.924.peg.289) | -
hexadecanoyl-ACP:[acyl-carrier-protein] transferase | CoA + hexadecanoyl-acp <=> Palmitoyl-CoA + ACP | cytosol_0 | - | (kb|g.924.peg.838) or (kb|g.924.peg.721) | -
malonyl-ACP:[acyl-carrier-protein] transferase | Malonyl-CoA + ACP <=> CoA + Malonyl-acyl-carrierprotein- | cytosol_0 | 2.3.1.39, 2.3.1.85, 2.3.1.86 | (kb|g.924.peg.838) or (kb|g.924.peg.721) | -
butyryl-[acyl-carrier protein]:malonyl-[acyl-carrier-protein] | H+ + Butyryl-ACP + Malonyl-acyl-carrierprotein- => CO2 + 3-Oxohexanoyl-[acp] + ACP | cytosol_0 | 2.3.1.179, 2.3.1.180, 2.3.1.41 | (kb|g.924.peg.514) and (kb|g.924.peg.159) | -
(3R)-3-Hydroxyhexanoyl-[acyl-carrier-protein]:NADP+ oxidoreductase | NADP + D-3-Hydroxyhexanoyl-[acp] <=> NADPH + H+ + 3-Oxohexanoyl-[acp] | cytosol_0 | 1.1.1.100, 2.3.1.85, 2.3.1.86 | (kb|g.924.peg.939) or (kb|g.924.peg.653) or (kb|g.924.peg.289) | -
acetyl-CoA:[acyl-carrier-protein] S-acetyltransferase | Acetyl-CoA + ACP <=> CoA + Acetyl-ACP | cytosol_0 | 2.3.1.179, 2.3.1.180, 2.3.1.38 | (kb|g.924.peg.514) and (kb|g.924.peg.159) | -
Acyl-[acyl-carrier-protein]:malonyl-[acyl-carrier-protein] | H+ + Malonyl-acyl-carrierprotein- + Acetyl-ACP => CO2 + Acetoacetyl-ACP + ACP | cytosol_0 | 2.3.1.179, 2.3.1.180, 2.3.1.41 | (kb|g.924.peg.514) and (kb|g.924.peg.159) | -
(3R)-3-Hydroxybutanoyl-[acyl-carrier protein]:NADP+ oxidoreductase | NADP + (R)-3-Hydroxybutanoyl-[acyl-carrier protein] <=> NADPH + H+ + Acetoacetyl-ACP | cytosol_0 | 1.1.1.100, 2.3.1.85, 2.3.1.86 | (kb|g.924.peg.939) or (kb|g.924.peg.653) or (kb|g.924.peg.289) | -
hexanoyl-[acyl-carrier protein]:malonyl-[acyl-carrier-protein] | H+ + Hexanoyl-ACP + Malonyl-acyl-carrierprotein- => CO2 + 3-oxooctanoyl-acp + ACP | cytosol_0 | 2.3.1.179, 2.3.1.180, 2.3.1.41 | (kb|g.924.peg.514) and (kb|g.924.peg.159) | -
dodecanoyl-[acyl-carrier-protein]:malonyl-[acyl-carrier-protein] | H+ + Dodecanoyl-ACP + Malonyl-acyl-carrierprotein- => CO2 + 3-oxotetradecanoyl-acp + ACP | cytosol_0 | 2.3.1.179, 2.3.1.180, 2.3.1.41 | (kb|g.924.peg.514) and (kb|g.924.peg.159) | -
Decanoyl-[acyl-carrier protein]:malonyl-[acyl-carrier-protein] | H+ + Decanoyl-ACP + Malonyl-acyl-carrierprotein- => CO2 + 3-oxododecanoyl-acp + ACP | cytosol_0 | 2.3.1.179, 2.3.1.180, 2.3.1.41 | (kb|g.924.peg.514) and (kb|g.924.peg.159) | -
(3R)-3-Hydroxydodecanoyl-[acyl-carrier-protein]:NADP+ oxidoreductase | NADP + D-3-Hydroxydodecanoyl-[acp] <=> NADPH + H+ + 3-oxododecanoyl-acp | cytosol_0 | 1.1.1.100, 2.3.1.85, 2.3.1.86 | (kb|g.924.peg.939) or (kb|g.924.peg.653) or (kb|g.924.peg.289) | -
Tetradecanoyl-[acyl-carrier protein]:malonyl-[acyl-carrier-protein] | H+ + Myristoyl-ACP + Malonyl-acyl-carrierprotein- => CO2 + 3-oxohexadecanoyl-acp + ACP | cytosol_0 | 2.3.1.179, 2.3.1.180, 2.3.1.41 | (kb|g.924.peg.514) and (kb|g.924.peg.159) | -
(3R)-3-Hydroxypalmitoyl-[acyl-carrier-protein]:NADP+ oxidoreductase | NADP + R-3-hydroxypalmitoyl-acyl-carrierprotein- <=> NADPH + H+ + 3-oxohexadecanoyl-acp | cytosol_0 | 1.1.1.100, 2.3.1.85, 2.3.1.86 | (kb|g.924.peg.939) or (kb|g.924.peg.653) or (kb|g.924.peg.289) | -
Octanoyl-[acyl-carrier protein]:malonyl-[acyl-carrier-protein] | H+ + Octanoyl-ACP + Malonyl-acyl-carrierprotein- => CO2 + 3-oxodecanoyl-acp + ACP | cytosol_0 | 2.3.1.179, 2.3.1.180, 2.3.1.41 | (kb|g.924.peg.514) and (kb|g.924.peg.159) | -
(3R)-3-Hydroxydecanoyl-[acyl-carrier-protein]:NADP+ oxidoreductase | NADP + (R)-3-Hydroxydecanoyl-[acyl-carrier protein] <=> NADPH + H+ + 3-oxodecanoyl-acp | cytosol_0 | 1.1.1.100, 2.3.1.85, 2.3.1.86 | (kb|g.924.peg.939) or (kb|g.924.peg.653) or (kb|g.924.peg.289) | -
(3R)-3-Hydroxybutanoyl-[acyl-carrier-protein] hydro-lyase | (R)-3-Hydroxybutanoyl-[acyl-carrier protein] <=> H2O + But-2-enoyl-[acyl-carrier protein] | cytosol_0 | 4.2.1.58 | kb|g.924.peg.442 | -
(3R)-3-Hydroxybutanoyl-[acyl-carrier-protein] hydro-lyase | (R)-3-Hydroxydecanoyl-[acyl-carrier protein] <=> H2O + (2E)-Decenoyl-[acp] | cytosol_0 | 2.3.1.85, 2.3.1.86, 4.2.1.58 | kb|g.924.peg.442 | -
Acetyl-CoA:carbon-dioxide ligase (ADP-forming) | ATP + Acetyl-CoA + H2CO3 <=> ADP + Phosphate + H+ + Malonyl-CoA | cytosol_0 | 6.4.1.2 | kb|g.924.peg.509 | -
Palmitate:CoA ligase (AMP-forming) | ATP + CoA + H+ + Palmitate => PPi + AMP + Palmitoyl-CoA | cytosol_0 | 6.2.1.3 | kb|g.924.peg.1441 | -
(3R)-3-Hydroxypalmitoyl-[acyl-carrier-protein] hydro-lyase | R-3-hydroxypalmitoyl-acyl-carrierprotein- <=> H2O + (2E)-Hexadecenoyl-[acp] | cytosol_0 | 2.3.1.85, 2.3.1.86, 4.2.1.61 | kb|g.924.peg.442 | -
(3R)-3-Hydroxybutanoyl-[acyl-carrier-protein] hydro-lyase | D-3-Hydroxydodecanoyl-[acp] <=> H2O + (2E)-Dodecenoyl-[acp] | cytosol_0 | 2.3.1.85, 2.3.1.86, 4.2.1.58 | kb|g.924.peg.442 | -

Genes: kb|g.924.peg.442, kb|g.924.peg.939, kb|g.924.peg.653, kb|g.924.peg.289, kb|g.924.peg.514, kb|g.924.peg.159, kb|g.924.peg.838, kb|g.924.peg.721, kb|g.924.peg.509, kb|g.924.peg.1441